Cardiolipin Biosynthesis CL(a-13:0/i-19:0/a-15:0/18:2(9Z,11Z))[rac] (SMP0523895)

Organism: Mus musculus
Category: Metabolite Pathway / Metabolic

Description:
Cardiolipin (CL) is an important component of the inner mitochondrial membrane where it constitutes about 20% of the total lipid composition. It is essential for the optimal function of numerous enzymes that are involved in mitochondrial energy metabolism (Wikipedia). Cardiolipin biosynthesis occurs mainly in the mitochondria, but there also exists an alternative synthesis route for CDP-diacylglycerol that takes place in the endoplasmic reticulum. This second route may supplement this pathway. All membrane-localized enzymes are coloured dark green in the image. First, dihydroxyacetone phosphate (or glycerone phosphate) from glycolysis is used by the cytosolic enzyme glycerol-3-phosphate dehydrogenase [NAD(+)] to synthesize sn-glycerol 3-phosphate. Second, the mitochondrial outer membrane enzyme glycerol-3-phosphate acyltransferase esterifies an acyl-group to the sn-1 position of sn-glycerol 3-phosphate to form 1-acyl-sn-glycerol 3-phosphate (lysophosphatidic acid or LPA). Third, the enzyme 1-acyl-sn-glycerol-3-phosphate acyltransferase converts LPA into phosphatidic acid (PA or 1,2-diacyl-sn-glycerol 3-phosphate) by esterifying an acyl-group to the sn-2 position of the glycerol backbone. PA is then transferred to the inner mitochondrial membrane to continue cardiolipin synthesis. Fourth, magnesium-dependent phosphatidate cytidylyltransferase catalyzes the conversion of PA into CDP-diacylglycerol. Fifth, CDP-diacylglycerol--glycerol-3-phosphate 3-phosphatidyltransferase synthesizes phosphatidylglycerophosphate (PGP). Sixth, phosphatidylglycerophosphatase and protein-tyrosine phosphatase dephosphorylates PGP to form phosphatidylglycerol (PG). Last, cardiolipin synthase catalyzes the synthesis of cardiolipin by transferring a phosphatidyl group from a second CDP-diacylglycerol to PG. It requires a divalent metal cation cofactor.

Proteins:
Glycerol-3-phosphate dehydrogenase [NAD(+)], cytoplasmic (Gpd1, P13707); Glycerol-3-phosphate dehydrogenase [NAD(+)], cytoplasmic (Gpd1, Q5DTS5); 1-Acyl-sn-glycerol-3-phosphate acyltransferase epsilon (Agpat5, Q9D1E8); 1-acyl-sn-glycerol-3-phosphate acyltransferase epsilon (Agpat5, Q8CGN6); Phosphatidate cytidylyltransferase 2 (Cds2, Q99L43); Phosphatidate cytidylyltransferase 2 (Cds2, Q6NSU1); CDP-diacylglycerol--glycerol-3-phosphate 3-phosphatidyltransferase, mitochondrial (Pgs1, Q8BHF7); CDP-diacylglycerol--glycerol-3-phosphate 3-phosphatidyltransferase, mitochondrial (Pgs1, Q8R4R7); Phosphatidylglycerophosphatase and protein-tyrosine phosphatase 1 (Ptpmt1, Q66GT5); Phosphatidylglycerophosphatase and protein-tyrosine phosphatase 1 (Ptpmt1, Q9D622); Glycerol-3-phosphate acyltransferase; Cardiolipin synthase

Genes in the diagram:
Gpam, Crls1

Metabolites:
Anteisotridecanoyl-CoA; CDP-DG(a-13:0/i-19:0); CDP-DG(a-15:0/18:2(9Z,11Z)); Coenzyme A; Cytidine monophosphate; Cytidine triphosphate; Dihydroxyacetone phosphate; Glycerol 3-phosphate; Hydrogen Ion; Isononadecanoyl-CoA; LysoPA(a-13:0/0:0); NAD; NADH; PA(a-13:0/i-19:0); PG(16:0/16:0); PGP(a-13:0/i-19:0); Phosphate; Pyrophosphate; Water

Reactions among these elements:
1. Dihydroxyacetone phosphate + NADH => Glycerol 3-phosphate + NAD; catalysed by Glycerol-3-phosphate dehydrogenase [NAD(+)], cytoplasmic (Gpd1)
2. Anteisotridecanoyl-CoA + Glycerol 3-phosphate => Coenzyme A + LysoPA(a-13:0/0:0); catalysed by Glycerol-3-phosphate acyltransferase
3. LysoPA(a-13:0/0:0) + Isononadecanoyl-CoA => PA(a-13:0/i-19:0) + Coenzyme A; catalysed by 1-Acyl-sn-glycerol-3-phosphate acyltransferase epsilon
4. Cytidine triphosphate + PA(a-13:0/i-19:0) => Pyrophosphate + CDP-DG(a-13:0/i-19:0); catalysed by Phosphatidate cytidylyltransferase 2
5. CDP-DG(a-13:0/i-19:0) + Glycerol 3-phosphate => PGP(a-13:0/i-19:0) + Cytidine monophosphate; catalysed by CDP-diacylglycerol--glycerol-3-phosphate 3-phosphatidyltransferase, mitochondrial

References:
PMID 3027100, PMID 3755721, PMID 3015943, PMID 1721057, PMID 16682971, PMID 16141072